Model Exported from COBRA Toolbox (emilpaulitz/PCM): MetaCyc:pyrimidine deoxyribonucleotides de novo biosynthesis I
Organism: an organism or community that the file does not name
4 reactions and 2 genes.

reaction | equation | compartment | EC | gene rule | PMID
R02093: ATP:dTDP phosphotransferase | Adenosine 5-triphosphate + H+, proton + dTDP <-> Adenosine 5-diphosphate + dTTP | chloroplast | 2.7.4.6 | LOC125211145 or LOC125216662 | -
R02326: ATP:dCDP phosphotransferase | Adenosine 5-triphosphate + H+, proton + dCDP <-> Adenosine 5-diphosphate + dCTP | chloroplast | 2.7.4.6 | LOC125211145 or LOC125216662 | -
R02331: ATP:dUDP phosphotransferase | Adenosine 5-triphosphate + dUDP <-> Adenosine 5-diphosphate + dUTP | chloroplast | 2.7.4.6 | LOC125211145 or LOC125216662 | -
R02100: dUTP nucleotidohydrolase | H2O, water + H+, proton + dUTP -> Diphosphate, Pyrophosphate + dUMP | chloroplast | 3.6.1.23 | unknown gene | -